AGORA2 Bacteroides ovatus 3 8 47FAA: Transport, periplasmatic (part 2 of 5)
Organism: Bacteroides ovatus 3 8 47FAA
994 reactions.

183. Glucuronate transport in via proton symport Carboxylamiodarone Glucuronide (M19), periplasmatic
   Carboxylamiodarone Glucuronide (M19) [periplasm] + H+ [periplasm] → Carboxylamiodarone Glucuronide (M19) [cytosol] + H+ [cytosol]

184. beta-glucuronidase reaction product export Carboxylamiodarone (M12), periplasmatic
   Carboxylamiodarone (M12) [cytosol] → Carboxylamiodarone (M12) [periplasm]

185. Carboxylamiodarone (M12) diffusion extracellular to periplasm
   Carboxylamiodarone (M12) [extracellular space] ⇌ Carboxylamiodarone (M12) [periplasm]

186. Amiodarone Glucuronide (M16) diffusion extracellular to periplasm
   Amiodarone Glucuronide (M16) [extracellular space] ⇌ Amiodarone Glucuronide (M16) [periplasm]

187. Glucuronate transport in via proton symport Amiodarone Glucuronide (M16), periplasmatic
   Amiodarone Glucuronide (M16) [periplasm] + H+ [periplasm] → Amiodarone Glucuronide (M16) [cytosol] + H+ [cytosol]

188. beta-glucuronidase reaction product export Amiodarone, periplasmatic
   Amiodarone [cytosol] → Amiodarone [periplasm]

189. Amiodarone diffusion extracellular to periplasm
   Amiodarone [extracellular space] ⇌ Amiodarone [periplasm]

190. Amantadine M6 Glucuronide diffusion extracellular to periplasm
   Amantadine M6 Glucuronide [extracellular space] ⇌ Amantadine M6 Glucuronide [periplasm]

191. Glucuronate transport in via proton symport Amantadine M6 Glucuronide, periplasmatic
   Amantadine M6 Glucuronide [periplasm] + H+ [periplasm] → Amantadine M6 Glucuronide [cytosol] + H+ [cytosol]

192. beta-glucuronidase reaction product export Oxidation Product Of M3 M6, periplasmatic
   Oxidation Product Of M3 M6 [cytosol] → Oxidation Product Of M3 M6 [periplasm]

193. Oxidation Product Of M3 M6 diffusion extracellular to periplasm
   Oxidation Product Of M3 M6 [extracellular space] ⇌ Oxidation Product Of M3 M6 [periplasm]

194. 4-Aminobenzoylglycine Glucuronide diffusion extracellular to periplasm
   4-Aminobenzoylglycine Glucuronide [extracellular space] ⇌ 4-Aminobenzoylglycine Glucuronide [periplasm]

195. Glucuronate transport in via proton symport 4-Aminobenzoylglycine Glucuronide, periplasmatic
   4-Aminobenzoylglycine Glucuronide [periplasm] + H+ [periplasm] → 4-Aminobenzoylglycine Glucuronide [cytosol] + H+ [cytosol]

196. beta-glucuronidase reaction product export 4-Aminobenzoylglycine, periplasmatic
   4-Aminobenzoylglycine [cytosol] → 4-Aminobenzoylglycine [periplasm]

197. 4-Aminobenzoylglycine diffusion extracellular to periplasm
   4-Aminobenzoylglycine [extracellular space] ⇌ 4-Aminobenzoylglycine [periplasm]

198. Amylopectin, 900 repeat units diffusion extracellular to periplasm
   Amylopectin, 900 repeat units [extracellular space] ⇌ Amylopectin, 900 repeat units [periplasm]

199. amylose (n=300 repeat units, alpha-1,4-glc) diffusion extracellular to periplasm
   amylose (n=300 repeat units, alpha-1,4-glc) [extracellular space] ⇌ amylose (n=300 repeat units, alpha-1,4-glc) [periplasm]

200. 7-Amino Nitrozepam diffusion extracellular to periplasm
   7-Amino Nitrozepam [extracellular space] ⇌ 7-Amino Nitrozepam [periplasm]

201. 7-Amino Nitrozepam transport, reversible, hypothetical reaction, periplasmatic
   7-Amino Nitrozepam [periplasm] ⇌ 7-Amino Nitrozepam [cytosol]

202. D-Apiose (rare sugar in rhamnogalacturonan II) diffusion extracellular to periplasm
   D-Apiose (rare sugar in rhamnogalacturonan II) [extracellular space] ⇌ D-Apiose (rare sugar in rhamnogalacturonan II) [periplasm]

203. Arabinan, polymer of 1,5-a-L-linked arabinofuranose units substituted by 1,3 or 1,2 linked branches, MW ~ 15000 Da (REF: www.meg... <Preview truncated at 128 characters>
   Arabinan [extracellular space] ⇌ Arabinan [periplasm]

204. Larch arabinogalactan, gal/ara 6:1, small amount of glcur, MW ~ 116000 diffusion extracellular to periplasm
   Larch arabinogalactan [extracellular space] ⇌ Larch arabinogalactan [periplasm]

205. Arabinoxylan, 30 xyl_D, 18 arab_L, 3 gal, 3 glc_D diffusion extracellular to periplasm
   Arabinoxylan [extracellular space] ⇌ Arabinoxylan [periplasm]

206. Arabinotriose diffusion extracellular to periplasm
   Arabinotriose [extracellular space] ⇌ Arabinotriose [periplasm]

207. L-arabinose diffusion extracellular to periplasm
   L-arabinose [extracellular space] ⇌ L-arabinose [periplasm]

208. L-arabinose transport via ABC system, periplasmatic, EC 3.6.3.17
   L-arabinose [periplasm] + ATP [cytosol] + H2O [cytosol] → ADP [cytosol] + L-arabinose [cytosol] + H+ [cytosol] + phosphate [cytosol]

209. Arsenobetaine diffusion extracellular to periplasm
   Arsenobetaine [extracellular space] ⇌ Arsenobetaine [periplasm]

210. arsenobetaine transport in via ABC system, periplasmatic
   Arsenobetaine [periplasm] + ATP [cytosol] + H2O [cytosol] → ADP [cytosol] + Arsenobetaine [cytosol] + H+ [cytosol] + phosphate [cytosol]

211. beta-glucuronidase reaction product export atorvastatin-acid, periplasmatic
   atorvastatin-acid [cytosol] → atorvastatin-acid [periplasm]

212. atorvastatin-acid diffusion extracellular to periplasm
   atorvastatin-acid [extracellular space] ⇌ atorvastatin-acid [periplasm]

213. atorvastatin-acyl-glucuronide / G2 diffusion extracellular to periplasm
   atorvastatin-acyl-glucuronide / G2 [extracellular space] ⇌ atorvastatin-acyl-glucuronide / G2 [periplasm]

214. Glucuronate transport in via proton symport atorvastatin-acyl-glucuronide / G2, periplasmatic
   atorvastatin-acyl-glucuronide / G2 [periplasm] + H+ [periplasm] → atorvastatin-acyl-glucuronide / G2 [cytosol] + H+ [cytosol]

215. atorvastatin-ether-glucuronide -G1 diffusion extracellular to periplasm
   atorvastatin-ether-glucuronide -G1 [extracellular space] ⇌ atorvastatin-ether-glucuronide -G1 [periplasm]

216. Glucuronate transport in via proton symport atorvastatin-ether-glucuronide -G1, periplasmatic
   atorvastatin-ether-glucuronide -G1 [periplasm] + H+ [periplasm] → atorvastatin-ether-glucuronide -G1 [cytosol] + H+ [cytosol]

217. atorvastatin-lactone-ether-glucuronide / G3 diffusion extracellular to periplasm
   atorvastatin-lactone-ether-glucuronide / G3 [extracellular space] ⇌ atorvastatin-lactone-ether-glucuronide / G3 [periplasm]

218. Glucuronate transport in via proton symport atorvastatin-lactone-ether-glucuronide / G3, periplasmatic
   atorvastatin-lactone-ether-glucuronide / G3 [periplasm] + H+ [periplasm] → atorvastatin-lactone-ether-glucuronide / G3 [cytosol] + H+ [cytosol]

219. beta-glucuronidase reaction product export atorvastatin-lactone, periplasmatic
   atorvastatin-lactone [cytosol] → atorvastatin-lactone [periplasm]

220. atorvastatin-lactone diffusion extracellular to periplasm
   atorvastatin-lactone [extracellular space] ⇌ atorvastatin-lactone [periplasm]

221. beta-glucans diffusion extracellular to periplasm
   beta-glucans [extracellular space] ⇌ beta-glucans [periplasm]

222. Bis-(P-Hydroxy-Phenyl)-Pyridyl-2-Methane Glucuronide diffusion extracellular to periplasm
   Bis-(P-Hydroxy-Phenyl)-Pyridyl-2-Methane Glucuronide [extracellular space] ⇌ Bis-(P-Hydroxy-Phenyl)-Pyridyl-2-Methane Glucuronide [periplasm]

223. Glucuronate transport in via proton symport Bis-(P-Hydroxy-Phenyl)-Pyridyl-2-Methane Glucuronide, periplasmatic
   Bis-(P-Hydroxy-Phenyl)-Pyridyl-2-Methane Glucuronide [periplasm] + H+ [periplasm] → Bis-(P-Hydroxy-Phenyl)-Pyridyl-2-Methane Glucuronide [cytosol] + H+ [cytosol]

224. beta-glucuronidase reaction product export (Bis-(P-Hydroxyphenyl)-Pyridyl-2-Methane, periplasmatic
   (Bis-(P-Hydroxyphenyl)-Pyridyl-2-Methane [cytosol] → (Bis-(P-Hydroxyphenyl)-Pyridyl-2-Methane [periplasm]

225. (Bis-(P-Hydroxyphenyl)-Pyridyl-2-Methane diffusion extracellular to periplasm
   (Bis-(P-Hydroxyphenyl)-Pyridyl-2-Methane [extracellular space] ⇌ (Bis-(P-Hydroxyphenyl)-Pyridyl-2-Methane [periplasm]

226. beta-glucuronidase reaction product export BILR 355, periplasmatic
   BILR 355 [cytosol] → BILR 355 [periplasm]

227. BILR 355 diffusion extracellular to periplasm
   BILR 355 [extracellular space] ⇌ BILR 355 [periplasm]

228. BILR M10 diffusion extracellular to periplasm
   BILR M10 [extracellular space] ⇌ BILR M10 [periplasm]

229. Glucuronate transport in via proton symport BILR M10, periplasmatic
   BILR M10 [periplasm] + H+ [periplasm] → BILR M10 [cytosol] + H+ [cytosol]

230. BILR M12 diffusion extracellular to periplasm
   BILR M12 [extracellular space] ⇌ BILR M12 [periplasm]

231. Glucuronate transport in via proton symport BILR M12, periplasmatic
   BILR M12 [periplasm] + H+ [periplasm] → BILR M12 [cytosol] + H+ [cytosol]

232. beta-glucuronidase reaction product export BILR M14, periplasmatic
   BILR M14 [cytosol] → BILR M14 [periplasm]

233. BILR M14 diffusion extracellular to periplasm
   BILR M14 [extracellular space] ⇌ BILR M14 [periplasm]

234. BILR M15 diffusion extracellular to periplasm
   BILR M15 [extracellular space] ⇌ BILR M15 [periplasm]

235. Glucuronate transport in via proton symport BILR M15, periplasmatic
   BILR M15 [periplasm] + H+ [periplasm] → BILR M15 [cytosol] + H+ [cytosol]

236. BILR M16 diffusion extracellular to periplasm
   BILR M16 [extracellular space] ⇌ BILR M16 [periplasm]

237. Glucuronate transport in via proton symport BILR M16, periplasmatic
   BILR M16 [periplasm] + H+ [periplasm] → BILR M16 [cytosol] + H+ [cytosol]

238. beta-glucuronidase reaction product export BILR M7, periplasmatic
   BILR M7 [cytosol] → BILR M7 [periplasm]

239. BILR M7 diffusion extracellular to periplasm
   BILR M7 [extracellular space] ⇌ BILR M7 [periplasm]

240. Brivudine diffusion extracellular to periplasm
   Brivudine [extracellular space] ⇌ Brivudine [periplasm]

241. Brivudine transport in via proton symport, periplasmatic
   Brivudine [periplasm] + H+ [periplasm] → Brivudine [cytosol] + H+ [cytosol]

242. Bosentan Glucuronide diffusion extracellular to periplasm
   Bosentan Glucuronide [extracellular space] ⇌ Bosentan Glucuronide [periplasm]

243. Glucuronate transport in via proton symport Bosentan Glucuronide, periplasmatic
   Bosentan Glucuronide [periplasm] + H+ [periplasm] → Bosentan Glucuronide [cytosol] + H+ [cytosol]

244. beta-glucuronidase reaction product export Bosentan, periplasmatic
   Bosentan [cytosol] → Bosentan [periplasm]

245. Bosentan diffusion extracellular to periplasm
   Bosentan [extracellular space] ⇌ Bosentan [periplasm]

246. n-butylamine diffusion extracellular to periplasm
   n-butylamine [extracellular space] ⇌ n-butylamine [periplasm]

247. n-butylamine transport in via proton symport, periplasmatic
   n-butylamine [periplasm] + H+ [periplasm] ⇌ n-butylamine [cytosol] + H+ [cytosol]

248. (E)-5-(2-Bromovinyl)Uracil export, periplasmatic
   (E)-5-(2-Bromovinyl)Uracil [cytosol] → (E)-5-(2-Bromovinyl)Uracil [periplasm]

249. (E)-5-(2-Bromovinyl)Uracil diffusion extracellular to periplasm
   (E)-5-(2-Bromovinyl)Uracil [extracellular space] ⇌ (E)-5-(2-Bromovinyl)Uracil [periplasm]

250. Benzamide transport via proton symport, periplasm
   Benzamide [periplasm] + H+ [periplasm] ⇌ Benzamide [cytosol] + H+ [cytosol]

251. Benzoic Acid Glucuronide diffusion extracellular to periplasm
   Benzoic Acid Glucuronide [extracellular space] ⇌ Benzoic Acid Glucuronide [periplasm]

252. Glucuronate transport in via proton symport Benzoic Acid Glucuronide, periplasmatic
   Benzoic Acid Glucuronide [periplasm] + H+ [periplasm] → Benzoic Acid Glucuronide [cytosol] + H+ [cytosol]

253. beta-glucuronidase reaction product export Benzoate, periplasmatic
   benzoate [cytosol] → benzoate [periplasm]

254. benzoate diffusion extracellular to periplasm
   benzoate [extracellular space] ⇌ benzoate [periplasm]

255. chenodeoxycholate diffusion extracellular to periplasm
   chenodeoxycholate [extracellular space] ⇌ chenodeoxycholate [periplasm]

256. calcium(2+) diffusion extracellular to periplasm, EC 3.6.3.8
   calcium(2+) [extracellular space] ⇌ calcium(2+) [periplasm]

257. Calcium transport via proton antiport, irreversible, periplasmatic
   calcium(2+) [periplasm] + H+ [cytosol] → calcium(2+) [cytosol] + H+ [periplasm]

258. S-carboxy ibuprofen glucuronide diffusion extracellular to periplasm
   S-carboxy ibuprofen glucuronide [extracellular space] ⇌ S-carboxy ibuprofen glucuronide [periplasm]

259. Glucuronate transport in via proton symport (in),S-carboxy ibuprofen glucuronide, periplasmatic
   S-carboxy ibuprofen glucuronide [periplasm] + H+ [periplasm] → S-carboxy ibuprofen glucuronide [cytosol] + H+ [cytosol]

260. beta-glucuronidase reaction product export,S-carboxy ibuprofen, periplasmatic
   S-carboxy ibuprofen [cytosol] → S-carboxy ibuprofen [periplasm]

261. S-carboxy ibuprofen diffusion extracellular to periplasm
   S-carboxy ibuprofen [extracellular space] ⇌ S-carboxy ibuprofen [periplasm]

262. Cob(I)alamin diffusion extracellular to periplasm
   Cob(I)alamin [extracellular space] ⇌ Cob(I)alamin [periplasm]

263. Cob(1)alamin transport via ABC system, periplasmatic, EC 3.6.3.33
   ATP [cytosol] + Cob(I)alamin [periplasm] + H2O [cytosol] → ADP [cytosol] + Cob(I)alamin [cytosol] + H+ [cytosol] + phosphate [cytosol]

264. Cob(II)alamin diffusion extracellular to periplasm
   Cob(II)alamin [extracellular space] ⇌ Cob(II)alamin [periplasm]

265. Cob(II)alamin transport via ABC system, periplasmatic
   ATP [cytosol] + Cob(II)alamin [periplasm] + H2O [cytosol] → ADP [cytosol] + Cob(II)alamin [cytosol] + H+ [cytosol] + phosphate [cytosol]

266. Carbamazepine Glucuronide diffusion extracellular to periplasm
   Carbamazepine Glucuronide [extracellular space] ⇌ Carbamazepine Glucuronide [periplasm]

267. Glucuronate transport in via proton symport Carbamazepine Glucuronide, periplasmatic
   Carbamazepine Glucuronide [periplasm] + H+ [periplasm] → Carbamazepine Glucuronide [cytosol] + H+ [cytosol]

268. beta-glucuronidase reaction product export Carbamazepine, periplasmatic
   Carbamazepine [cytosol] → Carbamazepine [periplasm]

269. Carbamazepine diffusion extracellular to periplasm
   Carbamazepine [extracellular space] ⇌ Carbamazepine [periplasm]

270. cadmium transport out via ABC system, periplasmatic
   ATP [cytosol] + Cadmium [cytosol] + H2O [cytosol] → ADP [cytosol] + Cadmium [periplasm] + H+ [cytosol] + phosphate [cytosol]

271. cadmium transport out via antiport, reversible, periplasmatic
   Cadmium [cytosol] + H+ [periplasm] + potassium [periplasm] ⇌ Cadmium [periplasm] + H+ [cytosol] + potassium [cytosol]

272. Cadmium diffusion extracellular to periplasm
   Cadmium [extracellular space] ⇌ Cadmium [periplasm]

273. potassium transport via uniport reversible (facilitated diffusion), periplasmatic
   potassium [periplasm] ⇌ potassium [cytosol]

274. potassium proton antiporter irreversible, periplasmatic
   H+ [periplasm] + potassium [cytosol] → H+ [cytosol] + potassium [periplasm]

275. potassium diffusion extracellular to periplasm
   potassium [extracellular space] ⇌ potassium [periplasm]

276. ZN2t4, periplasmatic
   H+ [periplasm] + potassium [periplasm] + Zinc [cytosol] ⇌ H+ [cytosol] + potassium [cytosol] + Zinc [periplasm]

277. Zinc diffusion extracellular to periplasm
   Zinc [extracellular space] ⇌ Zinc [periplasm]

278. zinc transport via ABC system, periplasmatic, EC 3.6.3.5
   ATP [cytosol] + H2O [cytosol] + Zinc [periplasm] → ADP [cytosol] + H+ [cytosol] + phosphate [cytosol] + Zinc [cytosol]

279. CD6168 Glucuronide diffusion extracellular to periplasm
   CD6168 Glucuronide [extracellular space] ⇌ CD6168 Glucuronide [periplasm]

280. Glucuronate transport in via proton symport CD6168 Glucuronide, periplasmatic
   CD6168 Glucuronide [periplasm] + H+ [periplasm] → CD6168 Glucuronide [cytosol] + H+ [cytosol]

281. beta-glucuronidase reaction product export CD6168, periplasmatic
   CD6168 [cytosol] → CD6168 [periplasm]

282. CD6168 diffusion extracellular to periplasm
   CD6168 [extracellular space] ⇌ CD6168 [periplasm]

283. cellobiose diffusion extracellular to periplasm
   cellobiose [extracellular space] ⇌ cellobiose [periplasm]

284. Cellobiose transport via ATP transporter, periplasmatic
   ATP [cytosol] + cellobiose [periplasm] + H2O [cytosol] → ADP [cytosol] + cellobiose [cytosol] + H+ [cytosol] + phosphate [cytosol]

285. Chloramphenicol 3-Glucuronide diffusion extracellular to periplasm
   Chloramphenicol 3-Glucuronide [extracellular space] ⇌ Chloramphenicol 3-Glucuronide [periplasm]

286. Glucuronate transport in via proton symport Chloramphenicol 3-Glucuronide, periplasmatic
   Chloramphenicol 3-Glucuronide [periplasm] + H+ [periplasm] → Chloramphenicol 3-Glucuronide [cytosol] + H+ [cytosol]

287. Chloramphenicol diffusion extracellular to periplasm
   Chloramphenicol [extracellular space] ⇌ Chloramphenicol [periplasm]

288. Chloramphenicol transport, reversible, hypothetical reaction, periplasmatic
   Chloramphenicol [periplasm] ⇌ Chloramphenicol [cytosol]

289. beta-glucuronidase reaction product export Chloramphenicol, periplasmatic
   Chloramphenicol [cytosol] → Chloramphenicol [periplasm]

290. Cholate diffusion extracellular to periplasm
   Cholate [extracellular space] ⇌ Cholate [periplasm]

291. Carboxycelecoxib Glucuronide diffusion extracellular to periplasm
   Carboxycelecoxib Glucuronide [extracellular space] ⇌ Carboxycelecoxib Glucuronide [periplasm]

292. Glucuronate transport in via proton symport Carboxycelecoxib Glucuronide, periplasmatic
   Carboxycelecoxib Glucuronide [periplasm] + H+ [periplasm] → Carboxycelecoxib Glucuronide [cytosol] + H+ [cytosol]

293. beta-glucuronidase reaction product export Carboxycelecoxib, periplasmatic
   Carboxycelecoxib [cytosol] → Carboxycelecoxib [periplasm]

294. Carboxycelecoxib diffusion extracellular to periplasm
   Carboxycelecoxib [extracellular space] ⇌ Carboxycelecoxib [periplasm]

295. Celecoxib Glucuronide diffusion extracellular to periplasm
   Celecoxib Glucuronide [extracellular space] ⇌ Celecoxib Glucuronide [periplasm]

296. Glucuronate transport in via proton symport Celecoxib Glucuronide, periplasmatic
   Celecoxib Glucuronide [periplasm] + H+ [periplasm] → Celecoxib Glucuronide [cytosol] + H+ [cytosol]

297. beta-glucuronidase reaction product export Celecoxib, periplasmatic
   Celecoxib [cytosol] → Celecoxib [periplasm]

298. Celecoxib diffusion extracellular to periplasm
   Celecoxib [extracellular space] ⇌ Celecoxib [periplasm]

299. beta-glucuronidase reaction product export Clopidogrel Carboxylic Acid, periplasmatic
   Clopidogrel Carboxylic Acid [cytosol] → Clopidogrel Carboxylic Acid [periplasm]

300. Clopidogrel Carboxylic Acid diffusion extracellular to periplasm
   Clopidogrel Carboxylic Acid [extracellular space] ⇌ Clopidogrel Carboxylic Acid [periplasm]

301. Clopidogrel Acyl-Beta-D-Glucuronide diffusion extracellular to periplasm
   Clopidogrel Acyl-Beta-D-Glucuronide [extracellular space] ⇌ Clopidogrel Acyl-Beta-D-Glucuronide [periplasm]

302. Glucuronate transport in via proton symport Clopidogrel Acyl-Beta-D-Glucuronide, periplasmatic
   Clopidogrel Acyl-Beta-D-Glucuronide [periplasm] + H+ [periplasm] → Clopidogrel Acyl-Beta-D-Glucuronide [cytosol] + H+ [cytosol]

303. Chloride diffusion extracellular to periplasm
   Chloride [extracellular space] ⇌ Chloride [periplasm]

304. Major Facilitator(MFS) TCDB:2.A.1.14.6, periplasmatic
   Chloride [periplasm] ⇌ Chloride [cytosol]

305. carbon dioxide diffusion extracellular to periplasm
   CO2 [extracellular space] ⇌ CO2 [periplasm]

306. CO2 Transporter via Diffusion, periplasmatic
   CO2 [periplasm] ⇌ CO2 [cytosol]

307. Co2+ diffusion extracellular to periplasm
   Co2+ [extracellular space] ⇌ Co2+ [periplasm]

308. cobalt transport in/out via permease (no H+), periplasmatic
   Co2+ [cytosol] ⇌ Co2+ [periplasm]

309. chromate transport out via proton antiport, periplasmatic
   chromate [cytosol] + H+ [periplasm] ⇌ chromate [periplasm] + H+ [cytosol]

310. chromate diffusion extracellular to periplasm
   chromate [extracellular space] ⇌ chromate [periplasm]

311. beta-glucuronidase reaction product export cerivastatin-M1, periplasmatic
   cerivastatin-M1 [cytosol] → cerivastatin-M1 [periplasm]

312. cerivastatin-M1 diffusion extracellular to periplasm
   cerivastatin-M1 [extracellular space] ⇌ cerivastatin-M1 [periplasm]

313. beta-glucuronidase reaction product export cerivastatin-M23, periplasmatic
   cerivastatin-M23 [cytosol] → cerivastatin-M23 [periplasm]

314. cerivastatin-M23 diffusion extracellular to periplasm
   cerivastatin-M23 [extracellular space] ⇌ cerivastatin-M23 [periplasm]

315. Not degradable product CSABCPASE_A/B, Gal4S-Gal-Xyl-L-Ser-protein diffusion extracellular to periplasm
   Not degradable product CSABCPASE_A/B, Gal4S-Gal-Xyl-L-Ser-protein [extracellular space] ⇌ Not degradable product CSABCPASE_A/B, Gal4S-Gal-Xyl-L-Ser-protein [periplasm]

316. Dimer GalNAc4S-GlcA diffusion extracellular to periplasm
   Dimer GalNAc4S-GlcA [extracellular space] ⇌ Dimer GalNAc4S-GlcA [periplasm]

317. chondroitin sulfate A (GalNAc4S-GlcA) proteoglycan diffusion extracellular to periplasm
   chondroitin sulfate A (GalNAc4S-GlcA) proteoglycan [extracellular space] ⇌ chondroitin sulfate A (GalNAc4S-GlcA) proteoglycan [periplasm]

318. Dimer GalNAc4S-IdoA2S diffusion extracellular to periplasm
   Dimer GalNAc4S-IdoA2S [extracellular space] ⇌ Dimer GalNAc4S-IdoA2S [periplasm]

319. chondroitin sulfate B / dermatan sulfate (IdoA2S-GalNAc4S) proteoglycan diffusion extracellular to periplasm
   chondroitin sulfate B / dermatan sulfate (IdoA2S-GalNAc4S) proteoglycan [extracellular space] ⇌ chondroitin sulfate B / dermatan sulfate (IdoA2S-GalNAc4S) proteoglycan [periplasm]

320. Dimer GalNAc6S-GlcA diffusion extracellular to periplasm
   Dimer GalNAc6S-GlcA [extracellular space] ⇌ Dimer GalNAc6S-GlcA [periplasm]

321. Not degradable product CSABCPASE_C, Gal6S-Gal-Xyl-L-Ser-protein diffusion extracellular to periplasm
   Not degradable product CSABCPASE_C, Gal6S-Gal-Xyl-L-Ser-protein [extracellular space] ⇌ Not degradable product CSABCPASE_C, Gal6S-Gal-Xyl-L-Ser-protein [periplasm]

322. chondroitin sulfate C (GalNAc6S-GlcA) proteoglycan diffusion extracellular to periplasm
   chondroitin sulfate C (GalNAc6S-GlcA) proteoglycan [extracellular space] ⇌ chondroitin sulfate C (GalNAc6S-GlcA) proteoglycan [periplasm]

323. crotonobetaine diffusion extracellular to periplasm
   crotonobetaine [extracellular space] ⇌ crotonobetaine [periplasm]

324. Crotono-betaine ABC transport, periplasmatic
   ATP [cytosol] + crotonobetaine [periplasm] + H2O [cytosol] → ADP [cytosol] + crotonobetaine [cytosol] + H+ [cytosol] + phosphate [cytosol]

325. Cu2+ diffusion extracellular to periplasm
   Cu2+ [extracellular space] ⇌ Cu2+ [periplasm]

326. Copper transport via ABC system, periplasmatic
   ATP [cytosol] + Cu2+ [periplasm] + H2O [cytosol] → ADP [cytosol] + Cu2+ [cytosol] + H+ [cytosol] + phosphate [cytosol]

327. Copper export via ATPase, periplasmatic
   ATP [cytosol] + Cu2+ [cytosol] + H2O [cytosol] → ADP [cytosol] + Cu2+ [periplasm] + H+ [cytosol] + phosphate [cytosol]

328. cerivastatin-M1-glucuronide diffusion extracellular to periplasm
   cerivastatin-M1-glucuronide [extracellular space] ⇌ cerivastatin-M1-glucuronide [periplasm]

329. Glucuronate transport in via proton symport cerivastatin-M1-glucuronide, periplasmatic
   cerivastatin-M1-glucuronide [periplasm] + H+ [periplasm] → cerivastatin-M1-glucuronide [cytosol] + H+ [cytosol]

330. cerivastatin-M23-glucuronide diffusion extracellular to periplasm
   cerivastatin-M23-glucuronide [extracellular space] ⇌ cerivastatin-M23-glucuronide [periplasm]

331. Glucuronate transport in via proton symport cerivastatin-M23-glucuronide, periplasmatic
   cerivastatin-M23-glucuronide [periplasm] + H+ [periplasm] → cerivastatin-M23-glucuronide [cytosol] + H+ [cytosol]

332. L-cysteine diffusion extracellular to periplasm
   L-cysteine [extracellular space] ⇌ L-cysteine [periplasm]

333. Cytidine diffusion extracellular to periplasm
   Cytidine [extracellular space] ⇌ Cytidine [periplasm]

334. Cytidine Transport in via Proton Symport, Reversible, periplasmatic
   Cytidine [periplasm] + H+ [periplasm] ⇌ Cytidine [cytosol] + H+ [cytosol]

335. Clonazepam diffusion extracellular to periplasm
   Clonazepam [extracellular space] ⇌ Clonazepam [periplasm]

336. Clonazepam transport, reversible, hypothetical reaction, periplasmatic
   Clonazepam [periplasm] ⇌ Clonazepam [cytosol]

337. Deaminated Amiodarone Glucuronide (M14) diffusion extracellular to periplasm
   Deaminated Amiodarone Glucuronide (M14) [extracellular space] ⇌ Deaminated Amiodarone Glucuronide (M14) [periplasm]

338. Glucuronate transport in via proton symport Deaminated Amiodarone Glucuronide (M14), periplasmatic
   Deaminated Amiodarone Glucuronide (M14) [periplasm] + H+ [periplasm] → Deaminated Amiodarone Glucuronide (M14) [cytosol] + H+ [cytosol]

339. beta-glucuronidase reaction product export Deaminated Amiodarone (M5), periplasmatic
   Deaminated Amiodarone (M5) [cytosol] → Deaminated Amiodarone (M5) [periplasm]

340. Deaminated Amiodarone (M5) diffusion extracellular to periplasm
   Deaminated Amiodarone (M5) [extracellular space] ⇌ Deaminated Amiodarone (M5) [periplasm]

341. 2-deoxyadenosine diffusion extracellular to periplasm
   2-deoxyadenosine [extracellular space] ⇌ 2-deoxyadenosine [periplasm]

342. deoxyadenosine transport in via proton symport reversible, periplasmatic
   2-deoxyadenosine [periplasm] + H+ [periplasm] ⇌ 2-deoxyadenosine [cytosol] + H+ [cytosol]

343. Diclofenac Acyl Glucuronide diffusion extracellular to periplasm
   Diclofenac Acyl Glucuronide [extracellular space] ⇌ Diclofenac Acyl Glucuronide [periplasm]

344. Glucuronate transport in via proton symport Diclofenac Acyl Glucuronide, periplasmatic
   Diclofenac Acyl Glucuronide [periplasm] + H+ [periplasm] → Diclofenac Acyl Glucuronide [cytosol] + H+ [cytosol]

345. beta-glucuronidase reaction product export Diclofenac, periplasmatic
   Diclofenac [cytosol] → Diclofenac [periplasm]

346. Diclofenac diffusion extracellular to periplasm
   Diclofenac [extracellular space] ⇌ Diclofenac [periplasm]

347. deoxycholic acid diffusion extracellular to periplasm
   deoxycholic acid [extracellular space] ⇌ deoxycholic acid [periplasm]

348. Deoxycytidine diffusion extracellular to periplasm
   Deoxycytidine [extracellular space] ⇌ Deoxycytidine [periplasm]

349. deoxycytidine transport in via proton symport reversible, periplasmatic
   Deoxycytidine [periplasm] + H+ [periplasm] ⇌ Deoxycytidine [cytosol] + H+ [cytosol]

350. Di-N-Desethylamiodarone Glucuronide Conjugate (DDEA_Glc)  diffusion extracellular to periplasm
   Di-N-Desethylamiodarone Glucuronide Conjugate (DDEA_Glc) [extracellular space] ⇌ Di-N-Desethylamiodarone Glucuronide Conjugate (DDEA_Glc) [periplasm]

351. Glucuronate transport in via proton symport Di-N-Desethylamiodarone Glucuronide Conjugate (DDEA_Glc), periplasmatic
   Di-N-Desethylamiodarone Glucuronide Conjugate (DDEA_Glc) [periplasm] + H+ [periplasm] → Di-N-Desethylamiodarone Glucuronide Conjugate (DDEA_Glc) [cytosol] + H+ [cytosol]

352. beta-glucuronidase reaction product export Di-N-Desethylamiodarone (DDEA), periplasmatic
   Di-N-Desethylamiodarone (DDEA) [cytosol] → Di-N-Desethylamiodarone (DDEA) [periplasm]

353. Di-N-Desethylamiodarone (DDEA)  diffusion extracellular to periplasm
   Di-N-Desethylamiodarone (DDEA) [extracellular space] ⇌ Di-N-Desethylamiodarone (DDEA) [periplasm]

354. Desmethylastemozole Glucuronide diffusion extracellular to periplasm
   Desmethylastemozole Glucuronide [extracellular space] ⇌ Desmethylastemozole Glucuronide [periplasm]

355. Glucuronate transport in via proton symport Desmethylastemozole Glucuronide, periplasmatic
   Desmethylastemozole Glucuronide [periplasm] + H+ [periplasm] → Desmethylastemozole Glucuronide [cytosol] + H+ [cytosol]

356. beta-glucuronidase reaction product export Desmethylastemizole, periplasmatic
   Desmethylastemizole [cytosol] → Desmethylastemizole [periplasm]

357. Desmethylastemizole diffusion extracellular to periplasm
   Desmethylastemizole [extracellular space] ⇌ Desmethylastemizole [periplasm]

358. Dextran 40, 1,6-alpha-D-Glucan diffusion extracellular to periplasm
   Dextran 40, 1,6-alpha-D-Glucan [extracellular space] ⇌ Dextran 40, 1,6-alpha-D-Glucan [periplasm]

359. Dextrin diffusion extracellular to periplasm
   Dextrin [extracellular space] ⇌ Dextrin [periplasm]

360. Dextrin uptake via ABC transporter, periplasmatic
   ATP [cytosol] + Dextrin [periplasm] + H2O [cytosol] → ADP [cytosol] + Dextrin [cytosol] + H+ [cytosol] + phosphate [cytosol]

361. Gemcitabine diffusion extracellular to periplasm
   Gemcitabine [extracellular space] ⇌ Gemcitabine [periplasm]

362. Gemcitabine (2,2-difluorodeoxycytidine) Purine nucleoside ABC transporter, periplasmatic
   ATP [cytosol] + Gemcitabine [periplasm] + H2O [cytosol] → ADP [cytosol] + Gemcitabine [cytosol] + H+ [cytosol] + phosphate [cytosol]

363. 2,2-Difluorodeoxyuridine export, periplasmatic
   2,2-Difluorodeoxyuridine [cytosol] → 2,2-Difluorodeoxyuridine [periplasm]

364. 2,2-Difluorodeoxyuridine diffusion extracellular to periplasm
   2,2-Difluorodeoxyuridine [extracellular space] ⇌ 2,2-Difluorodeoxyuridine [periplasm]

365. glycochenodeoxycholate diffusion extracellular to periplasm
   glycochenodeoxycholate [extracellular space] ⇌ glycochenodeoxycholate [periplasm]

366. Deoxyguanosine diffusion extracellular to periplasm
   Deoxyguanosine [extracellular space] ⇌ Deoxyguanosine [periplasm]

367. deoxyguanosine transport in via proton symport, periplasmatic
   Deoxyguanosine [periplasm] + H+ [periplasm] → Deoxyguanosine [cytosol] + H+ [cytosol]

368. Digoxin 16-Glucuronide diffusion extracellular to periplasm
   Digoxin 16-Glucuronide [extracellular space] ⇌ Digoxin 16-Glucuronide [periplasm]

369. Glucuronate transport in via proton symport Digoxin 16-Glucuronide, periplasmatic
   Digoxin 16-Glucuronide [periplasm] + H+ [periplasm] → Digoxin 16-Glucuronide [cytosol] + H+ [cytosol]

370. beta-glucuronidase reaction product export Digoxin, periplasmatic
   Digoxin [cytosol] → Digoxin [periplasm]

371. Digoxin diffusion extracellular to periplasm
   Digoxin [extracellular space] ⇌ Digoxin [periplasm]

372. Deoxyinosine diffusion extracellular to periplasm
   Deoxyinosine [extracellular space] ⇌ Deoxyinosine [periplasm]

373. deoxyinosine transport in via proton symport, periplasmatic
   Deoxyinosine [periplasm] + H+ [periplasm] → Deoxyinosine [cytosol] + H+ [cytosol]

374. Deleobuvir Glucuronide diffusion extracellular to periplasm
   Deleobuvir Glucuronide [extracellular space] ⇌ Deleobuvir Glucuronide [periplasm]

375. Glucuronate transport in via proton symport Deleobuvir Glucuronide, periplasmatic
   Deleobuvir Glucuronide [periplasm] + H+ [periplasm] → Deleobuvir Glucuronide [cytosol] + H+ [cytosol]

376. beta-glucuronidase reaction product export Deleobuvir, periplasmatic
   Deleobuvir [cytosol] → Deleobuvir [periplasm]

377. Deleobuvir diffusion extracellular to periplasm
   Deleobuvir [extracellular space] ⇌ Deleobuvir [periplasm]

378. Dimethylamine diffusion extracellular to periplasm
   Dimethylamine [extracellular space] ⇌ Dimethylamine [periplasm]

379. Dimethylamine transport via proton symport, reversible, periplasmatic
   Dimethylamine [periplasm] + H+ [periplasm] ⇌ Dimethylamine [cytosol] + H+ [cytosol]

380. beta-glucuronidase reaction product export 5-O-Desmethyl Donepezil, periplasmatic
   5-O-Desmethyl Donepezil [cytosol] → 5-O-Desmethyl Donepezil [periplasm]

381. 5-O-Desmethyl Donepezil diffusion extracellular to periplasm
   5-O-Desmethyl Donepezil [extracellular space] ⇌ 5-O-Desmethyl Donepezil [periplasm]

382. beta-glucuronidase reaction product export 6-O-Desmethyldonepezil, periplasmatic
   6-O-Desmethyldonepezil [cytosol] → 6-O-Desmethyldonepezil [periplasm]

383. 6-O-Desmethyldonepezil diffusion extracellular to periplasm
   6-O-Desmethyldonepezil [extracellular space] ⇌ 6-O-Desmethyldonepezil [periplasm]

384. Donepezil Metabolite M11 diffusion extracellular to periplasm
   Donepezil Metabolite M11 [extracellular space] ⇌ Donepezil Metabolite M11 [periplasm]

385. Glucuronate transport in via proton symport Donepezil Metabolite M11, periplasmatic
   Donepezil Metabolite M11 [periplasm] + H+ [periplasm] → Donepezil Metabolite M11 [cytosol] + H+ [cytosol]

386. Donepezil Metabolite M12 diffusion extracellular to periplasm
   Donepezil Metabolite M12 [extracellular space] ⇌ Donepezil Metabolite M12 [periplasm]

387. Glucuronate transport in via proton symport Donepezil Metabolite M12, periplasmatic
   Donepezil Metabolite M12 [periplasm] + H+ [periplasm] → Donepezil Metabolite M12 [cytosol] + H+ [cytosol]

388. Donepezil Metabolite M13 diffusion extracellular to periplasm
   Donepezil Metabolite M13 [extracellular space] ⇌ Donepezil Metabolite M13 [periplasm]

389. Glucuronate transport in via proton symport Donepezil Metabolite M13, periplasmatic
   Donepezil Metabolite M13 [periplasm] + H+ [periplasm] → Donepezil Metabolite M13 [cytosol] + H+ [cytosol]

390. Donepezil Metabolite M14 diffusion extracellular to periplasm
   Donepezil Metabolite M14 [extracellular space] ⇌ Donepezil Metabolite M14 [periplasm]

391. Glucuronate transport in via proton symport Donepezil Metabolite M14, periplasmatic
   Donepezil Metabolite M14 [periplasm] + H+ [periplasm] → Donepezil Metabolite M14 [cytosol] + H+ [cytosol]

392. beta-glucuronidase reaction product export Donepezil Metabolite M9, periplasmatic
   Donepezil Metabolite M9 [cytosol] → Donepezil Metabolite M9 [periplasm]